P1_F7 (Mvgnu/glyclact): Citric Acid Cycle
Organism: an organism or community that the file does not name
11 reactions and 16 genes.
The model file names no subsystems; reactions are grouped by the subsystem or pathway that their identifiers have in BiGG, VMH, KEGG or MetaCyc, so a group may be only a fragment of its pathway.

reaction | equation | compartment | EC | gene rule | PMID
Fumarase | Fumarate + H2O ⇌ L-Malate | cytosol | 4.2.1.2 | GPOEDKCD_03213 | -
Malate dehydrogenase | L-Malate + Nicotinamide adenine dinucleotide ⇌ H+ + Nicotinamide adenine dinucleotide - reduced + Oxaloacetate | cytosol | 1.1.1.299, 1.1.1.37 | GPOEDKCD_00500 | -
Citrate synthase | Acetyl-CoA + H2O + Oxaloacetate → Citrate + Coenzyme A + H+ | cytosol | 2.3.3.1, 2.3.3.16, 2.3.3.3 | GPOEDKCD_00502 or GPOEDKCD_02157 | -
Aconitate hydratase | Citrate ⇌ Isocitrate | cytosol | 4.2.1.3 | GPOEDKCD_02377 | -
Isocitrate dehydrogenase (NADP) | Isocitrate + Nicotinamide adenine dinucleotide phosphate ⇌ 2-Oxoglutarate + CO2 + Nicotinamide adenine dinucleotide phosphate - reduced | cytosol | 1.1.1.42 | GPOEDKCD_00501 | -
2-Oxogluterate dehydrogenase | 2-Oxoglutarate + Coenzyme A + Nicotinamide adenine dinucleotide → CO2 + Nicotinamide adenine dinucleotide - reduced + Succinyl-CoA | cytosol | 1.2.1.52, 1.2.4.2, 1.8.1.4, 2.3.1.61 | GPOEDKCD_02851 or (GPOEDKCD_01619 and GPOEDKCD_02043 and GPOEDKCD_02044) | -
Succinyl-CoA synthetase (ADP-forming) | ATP + Coenzyme A + Succinate ⇌ ADP + Phosphate + Succinyl-CoA | cytosol | 6.2.1.5 | GPOEDKCD_01777 and GPOEDKCD_01778 | -
MNXR84838 | 2-Oxoglutarate + Coenzyme A + 2 Oxidized ferredoxin → CO2 + 2 Reduced ferredoxin + H+ + Succinyl-CoA | cytosol | - | - | -
2 oxoglutarate decarboxylase | 2-Oxoglutarate + H+ → CO2 + Succinic semialdehyde | cytosol | 4.1.1.71 | GPOEDKCD_00674 | -
Aconitase (half-reaction A, Citrate hydro-lyase) | Citrate ⇌ Cis-Aconitate + H2O | cytosol | 4.2.1.3 | - | -
Succinate dehydrogenase | Flavin adenine dinucleotide reduced + Fumarate → Flavin adenine dinucleotide oxidized + Succinate | cytosol | 1.3.5.1 | GPOEDKCD_00445 and GPOEDKCD_00446 and GPOEDKCD_00447 | -